AGORA2 Staphylococcus aureus M1407: Glycerophospholipid metabolism (part 2 of 2)
Organism: Staphylococcus aureus M1407
160 reactions and 22 genes.

82. isotetradecanoyl-CDPdiacylglycerolsn-glycerol-3-phosphate 3-phosphatidyltransferase, EC 2.7.8.5
   CDP-1,2-diisotetradecanoylglycerol (12-methyl-tridecanoyl, iso-C14) + Glycerol 3-phosphate → CMP + H+ + Phosphatidylglycerophosphate (12-methyltridecanoyl, iso-C14)  (cytosol)
   Genes: I895_RS13250
   MetaNetX MNXR28718

83. isopentadecanoyl-glycerol-3-phosphate O-acyltransferase, EC 2.3.1.15
   Glycerol 3-phosphate + H+ + fa3coa,Iso-C15:0 CoA Isopentadecanoyl-CoA → 1-isopentadecanoyl-sn-glycerol 3-phosphate (13-methyl-tetradecanoyl, iso-C15) + CoA  (cytosol)
   Genes: I895_RS12975 and I895_RS13605
   MetaNetX MNXR28665

84. isopentadecanoyl-1-acylglycerol-3-phosphate O-acyltransferase, EC 2.3.1.51
   1-isopentadecanoyl-sn-glycerol 3-phosphate (13-methyl-tetradecanoyl, iso-C15) + fa3coa,Iso-C15:0 CoA Isopentadecanoyl-CoA → CoA + H+ + 1,2-diisopentadecanoyl-sn-glycerol 3-phosphate (13-methyl-tetradecanoyl, iso-C15)  (cytosol)
   Genes: I895_RS15750
   MetaNetX MNXR28674

85. isopentadecanoyl-phosphatidate cytidylyltransferase, EC 2.7.7.41
   CTP + H+ + 1,2-diisopentadecanoyl-sn-glycerol 3-phosphate (13-methyl-tetradecanoyl, iso-C15) → CDP-1,2-diisopentadecanoylglycerol (13-methyl-tetradecanoyl, iso-C15) + Diphosphate  (cytosol)
   Genes: I895_RS13140
   MetaNetX MNXR80504

86. isopentadecanoyl-CDPdiacylglycerolsn-glycerol-3-phosphate 3-phosphatidyltransferase, EC 2.7.8.5
   CDP-1,2-diisopentadecanoylglycerol (13-methyl-tetradecanoyl, iso-C15) + Glycerol 3-phosphate → CMP + H+ + Phosphatidylglycerophosphate (13-methyltetradecanoyl, iso-C15)  (cytosol)
   Genes: I895_RS13250
   MetaNetX MNXR28719

87. isohexadecanoyl-glycerol-3-phosphate O-acyltransferase, EC 2.3.1.15
   Glycerol 3-phosphate + H+ + fa6coa,Iso-C16:0 CoA Isohexadecanoyl-CoA → 1-isohexadecanoyl-sn-glycerol 3-phosphate (14-methyl-pentadecanoyl, iso-C16) + CoA  (cytosol)
   Genes: I895_RS12975 and I895_RS13605
   MetaNetX MNXR28667

88. isohexadecanoyl-1-acylglycerol-3-phosphate O-acyltransferase, EC 2.3.1.51
   1-isohexadecanoyl-sn-glycerol 3-phosphate (14-methyl-pentadecanoyl, iso-C16) + fa6coa,Iso-C16:0 CoA Isohexadecanoyl-CoA → CoA + H+ + 1,2-diisohexadecanoyl-sn-glycerol 3-phosphate (14-methyl-pentadecanoyl, iso-C16)  (cytosol)
   Genes: I895_RS15750
   MetaNetX MNXR28676

89. isohexadecanoyl-phosphatidate cytidylyltransferase, EC 2.7.7.41
   CTP + H+ + 1,2-diisohexadecanoyl-sn-glycerol 3-phosphate (14-methyl-pentadecanoyl, iso-C16) → CDP-1,2-diisohexadecanoylglycerol (14-methyl-pentadecanoyl, iso-C16) + Diphosphate  (cytosol)
   Genes: I895_RS13140
   MetaNetX MNXR80506

90. isohexadecanoyl-CDPdiacylglycerolsn-glycerol-3-phosphate 3-phosphatidyltransferase, EC 2.7.8.5
   CDP-1,2-diisohexadecanoylglycerol (14-methyl-pentadecanoyl, iso-C16) + Glycerol 3-phosphate → CMP + H+ + Phosphatidylglycerophosphate (14-methylpentadecanoyl, iso-C16)  (cytosol)
   Genes: I895_RS13250
   MetaNetX MNXR28721

91. isoheptadecanoyl-glycerol-3-phosphate O-acyltransferase, EC 2.3.1.15
   Glycerol 3-phosphate + fa11coa, Iso-C17:0 CoA Isoheptadecanoyl-CoA → 1-isoheptadecanoyl-sn-glycerol 3-phosphate (15-methyl-hexadecanoyl, iso-C17) + CoA  (cytosol)
   Genes: I895_RS12975 and I895_RS13605
   MetaNetX MNXR28662

92. isoheptadecanoyl-1-acylglycerol-3-phosphate O-acyltransferase, EC 2.3.1.51
   1-isoheptadecanoyl-sn-glycerol 3-phosphate (15-methyl-hexadecanoyl, iso-C17) + fa11coa, Iso-C17:0 CoA Isoheptadecanoyl-CoA → CoA + 1,2-diisoheptadecanoyl-sn-glycerol 3-phosphate (15-methyl-hexadecanoyl, iso-C17)  (cytosol)
   Genes: I895_RS15750
   MetaNetX MNXR28672

93. isoheptadecanoyl-phosphatidate cytidylyltransferase, EC 2.7.7.41
   CTP + H+ + 1,2-diisoheptadecanoyl-sn-glycerol 3-phosphate (15-methyl-hexadecanoyl, iso-C17) → CDP-1,2-diisoheptadecanoylglycerol (15-methyl-hexadecanoyl, iso-C17) + Diphosphate  (cytosol)
   Genes: I895_RS13140
   MetaNetX MNXR80501

94. isoheptadecanoyl-CDPdiacylglycerolsn-glycerol-3-phosphate 3-phosphatidyltransferase, EC 2.7.8.5
   CDP-1,2-diisoheptadecanoylglycerol (15-methyl-hexadecanoyl, iso-C17) + Glycerol 3-phosphate → CMP + H+ + Phosphatidylglycerophosphate (15-methyl-hexadecanoyl, iso-C17)  (cytosol)
   Genes: I895_RS13250
   MetaNetX MNXR28716

95. isoheptadecanoyl-Phosphatidylglycerophosphate phosphohydrolase, EC 3.1.3.27
   H2O + Phosphatidylglycerophosphate (15-methyl-hexadecanoyl, iso-C17) → Phosphatidylglycerol (15-methyl-hexadecanoyl, iso-C17) + phosphate  (cytosol)
   MetaNetX MNXR28722

96. isoheptadecanoyl-CDPdiacylglycerol-serine O-phosphatidyltransferase, EC 2.7.8.8
   CDP-1,2-diisoheptadecanoylglycerol (15-methyl-hexadecanoyl, iso-C17) + L-serine → CMP + H+ + Phosphatidylserine (15-methyl-hexadecanoyl, iso-C17)  (cytosol)
   MetaNetX MNXR28683

97. isoheptadecanoyl-phosphatidylserine decarboxylase, EC 4.1.1.65
   H+ + Phosphatidylserine (15-methyl-hexadecanoyl, iso-C17) → CO2 + Phosphatidylethanolamine (15-methyl-hexadecanoyl, iso-C17)  (cytosol)
   MetaNetX MNXR28689

98. isoheptadecanoyl-phosphatidic acid phosphatase, EC 3.1.3.4
   H2O + 1,2-diisoheptadecanoyl-sn-glycerol 3-phosphate (15-methyl-hexadecanoyl, iso-C17) → 1,2-Diisoheptadecanoyl-sn-glycerol + phosphate  (cytosol)
   MetaNetX MNXR28695

99. isoheptadecanoyl-Diacylglycerol kinase, EC 2.7.1.107
   1,2-Diisoheptadecanoyl-sn-glycerol + ATP → ADP + H+ + 1,2-diisoheptadecanoyl-sn-glycerol 3-phosphate (15-methyl-hexadecanoyl, iso-C17)  (cytosol)
   Genes: I895_RS14990
   MetaNetX MNXR28710

100. glycerol-3-phosphate cytidylyltransferase, EC 2.7.7.39
   CTP + Glycerol 3-phosphate + H+ → CDPglycerol + Diphosphate  (cytosol)
   Genes: I895_RS10435
   MetaNetX MNXR99874

101. Glycerol-3-Phosphate Dehydrogenase (NAD), EC 1.1.1.94
   Glycerol 3-phosphate + NAD+ ⇌ Dihydroxyacetone phosphate + H+ + NADH  (cytosol)
   Genes: I895_RS14190
   MetaNetX MNXR2438

102. Alkaline Phosphatase, EC 3.1.3.1
   Dihydroxyacetone phosphate + H2O → glycerone + phosphate  (cytosol)
   Genes: I895_RS06980
   MetaNetX MNXR662

103. glycerol-3-phosphate dehydrogenase (NADP), EC 1.1.1.94
   Glycerol 3-phosphate + NADP+ → Dihydroxyacetone phosphate + H+ + NADPH  (cytosol)
   Genes: I895_RS14190
   Rhea 11099; KEGG R00844; MetaNetX MNXR99877

104. glycerol-3-phosphate dehydrogenase (ubiquinone-8), EC 1.1.99.5
   Glycerol 3-phosphate + Ubiquinone-8 → Dihydroxyacetone phosphate + Ubiquinol-8  (cytosol)
   Genes: I895_RS13340
   MetaNetX MNXR69074

105. glycerol-3-phosphate dehydrogenase (menaquinone-8), EC 1.1.99.5
   Glycerol 3-phosphate + Menaquinone 8 → Dihydroxyacetone phosphate + Menaquinol 8  (cytosol)
   Genes: I895_RS13340
   MetaNetX MNXR26706

106. glycerol-3-phosphate dehydrogenase (demethylmenaquinone-8), EC 1.1.99.5
   2-Demethylmenaquinone 8 + Glycerol 3-phosphate → 2-Demethylmenaquinol 8 + Dihydroxyacetone phosphate  (cytosol)
   Genes: I895_RS13340
   MetaNetX MNXR69075

107. glycerol 3 phosphate dehydrogenase FAD irreversible
   FAD + Glycerol 3-phosphate → Dihydroxyacetone phosphate + FADH2  (cytosol)
   Genes: I895_RS13340

108. Phosphatidylserine syntase (n-C18:0), EC 2.7.8.8
   CDP-1,2-dioctadecanoylglycerol + L-serine → CMP + H+ + phosphatidylserine (dioctadecanoyl, n-C18:0)  (cytosol)
   MetaNetX MNXR69817

109. Phosphatidylserine decarboxylase (n-C18:0), EC 4.1.1.65
   H+ + phosphatidylserine (dioctadecanoyl, n-C18:0) → CO2 + phosphatidylethanolamine (dioctadecanoyl, n-C18:0)  (cytosol)
   MetaNetX MNXR69806

110. anteisopentadecanoyl-UDP-glucosyltransferase (monoglucosyl)
   1,2-Dianteisopentadecanoyl-sn-glycerol + UDPglucose ⇌ H+ + Monoglucosyl-1,2 dianteisopentadecanoylglycerol + UDP  (cytosol)
   Genes: I895_RS11920
   MetaNetX MNXR80532

111. anteisopentadecanoyl-UDP-glucosyltransferase (diglucosyl)
   Monoglucosyl-1,2 dianteisopentadecanoylglycerol + UDPglucose ⇌ Diglucosyl-1,2 dianteisopentadecanoylglycerol + H+ + UDP  (cytosol)
   Genes: I895_RS11920
   MetaNetX MNXR80523

112. 6-carboxyhexanoate-CoA ligase, EC 6.2.1.14
   ATP + CoA + Pimelate → AMP + Pimeloyl-CoA + Diphosphate  (cytosol)
   MetaNetX MNXR1141

113. diacylglycerol kinase (n-C12:0), EC 2.7.1.107
   1,2-Diacyl-sn-glycerol (didodecanoyl, n-C12:0) + ATP → ADP + H+ + 1,2-didodecanoyl-sn-glycerol 3-phosphate  (cytosol)
   Genes: I895_RS14990
   MetaNetX MNXR94179

114. diacylglycerol kinase (n-C14:0), EC 2.7.1.107
   1,2-Diacyl-sn-glycerol (ditetradecanoyl, n-C14:0) + ATP → ADP + H+ + 1,2-ditetradecanoyl-sn-glycerol 3-phosphate  (cytosol)
   Genes: I895_RS14990
   MetaNetX MNXR94180

115. diacylglycerol kinase (n-C14:1), EC 2.7.1.107
   1,2-Diacyl-sn-glycerol (ditetradec-7-enoyl, n-C14:1) + ATP → ADP + H+ + 1,2-ditetradec-7-enoyl-sn-glycerol 3-phosphate  (cytosol)
   Genes: I895_RS14990
   MetaNetX MNXR94181

116. diacylglycerol kinase (n-C16:0), EC 2.7.1.107
   1,2-Diacyl-sn-glycerol (dihexadecanoyl, n-C16:0) + ATP → ADP + H+ + 1,2-dihexadecanoyl-sn-glycerol 3-phosphate  (cytosol)
   Genes: I895_RS14990
   MetaNetX MNXR82117

117. diacylglycerol kinase (n-C16:1), EC 2.7.1.107
   1,2-Diacyl-sn-glycerol (dihexadec-9-enoyl, n-C16:1) + ATP → ADP + H+ + 1,2-dihexadec-9-enoyl-sn-glycerol 3-phosphate  (cytosol)
   Genes: I895_RS14990
   MetaNetX MNXR94182

118. diacylglycerol kinase (n-C18:1), EC 2.7.1.107
   1,2-Diacyl-sn-glycerol (dioctadec-11-enoyl, n-C18:1) + ATP → ADP + H+ + 1,2-dioctadec-11-enoyl-sn-glycerol 3-phosphate  (cytosol)
   Genes: I895_RS14990
   MetaNetX MNXR94184

119. Glycerophosphodiester Phosphodiesterase (Glycerophosphocholine), EC 3.1.4.2, 3.1.4.46
   sn-Glycero-3-phosphocholine + H2O → Choline + Glycerol 3-phosphate + H+  (cytosol)
   Genes: (I895_RS12430 or I895_RS07580) or (I895_RS08460 or I895_RS15720 or I895_RS11640)
   Rhea 16064; KEGG R01030; MetaNetX MNXR100410

120. anteisopentadecanoyl-Diacylglycerol kinase, EC 2.7.1.107
   1,2-Dianteisopentadecanoyl-sn-glycerol + ATP → ADP + H+ + 1,2-dianteisopentadecanoyl-sn-glycerol 3-phosphate (12-methyl-tetradecanoyl, anteiso-C15)  (cytosol)
   Genes: I895_RS14990
   MetaNetX MNXR28714

121. isohexadecanoyl-Diacylglycerol kinase, EC 2.7.1.107
   1,2-Diisohexadecanoyl-sn-glycerol + ATP → ADP + H+ + 1,2-diisohexadecanoyl-sn-glycerol 3-phosphate (14-methyl-pentadecanoyl, iso-C16)  (cytosol)
   Genes: I895_RS14990
   MetaNetX MNXR28715

122. isopentadecanoyl-Diacylglycerol kinase, EC 2.7.1.107
   1,2-Diisopentadecanoyl-sn-glycerol + ATP → ADP + H+ + 1,2-diisopentadecanoyl-sn-glycerol 3-phosphate (13-methyl-tetradecanoyl, iso-C15)  (cytosol)
   Genes: I895_RS14990
   MetaNetX MNXR28713

123. isotetradecanoyl-Diacylglycerol kinase, EC 2.7.1.107
   1,2-Diisotetradecanoyl-sn-glycerol + ATP → ADP + H+ + 1,2-diisotetradecanoyl-sn-glycerol 3-phosphate (12-methyl-tridecanoyl, iso-C14)  (cytosol)
   Genes: I895_RS14990
   MetaNetX MNXR28712

124. Lysophospholipase L1 (2-acylglycerophosphoethanolamine, n-C12:0), EC 3.1.1.5
   1-Acyl-sn-glycero-3-phosphoethanolamine (n-C12:0) + H2O → laurate + sn-Glycero-3-phosphoethanolamine + H+  (cytosol)
   Genes: I895_RS15930 or I895_RS13345
   MetaNetX MNXR94194

125. Glycerophosphodiester phosphodiesterase (Glycerophosphoethanolamine), EC 3.1.4.46
   sn-Glycero-3-phosphoethanolamine + H2O → Ethanolamine + Glycerol 3-phosphate + H+  (cytosol)
   Genes: (I895_RS07580 or I895_RS12430) or (I895_RS15720 or I895_RS08460 or I895_RS11640)
   MetaNetX MNXR2803

126. Lysophospholipase L1 (2-acylglycerophosphoethanolamine, n-C14:0), EC 3.1.1.5
   1-Acyl-sn-glycero-3-phosphoethanolamine (n-C14:0) + H2O → sn-Glycero-3-phosphoethanolamine + H+ + tetradecanoate (n-C14:0)  (cytosol)
   Genes: I895_RS15930 or I895_RS13345
   MetaNetX MNXR3277

127. Lysophospholipase L1 (2-acylglycerophosphoethanolamine, n-C14:1), EC 3.1.1.5
   1-Acyl-sn-glycero-3-phosphoethanolamine (n-C14:1) + H2O → sn-Glycero-3-phosphoethanolamine + H+ + tetradecenoate (n-C14:1)  (cytosol)
   Genes: I895_RS13345 or I895_RS15930
   MetaNetX MNXR94195

128. Lysophospholipase L1 (2-acylglycerophosphoethanolamine, n-C16:0), EC 3.1.1.5
   1-Acyl-sn-glycero-3-phosphoethanolamine (n-C16:0) + H2O → sn-Glycero-3-phosphoethanolamine + H+ + Hexadecanoate (n-C16:0)  (cytosol)
   Genes: I895_RS13345 or I895_RS15930
   MetaNetX MNXR3279

129. Lysophospholipase L1 (2-acylglycerophosphoethanolamine, n-C16:1), EC 3.1.1.5
   1-Acyl-sn-glycero-3-phosphoethanolamine (n-C16:1) + H2O → sn-Glycero-3-phosphoethanolamine + H+ + Hexadecenoate (n-C16:1)  (cytosol)
   Genes: I895_RS15930 or I895_RS13345
   MetaNetX MNXR94196

130. Lysophospholipase L1 (2-acylglycerophosphoethanolamine, n-C18:0), EC 3.1.1.5
   1-Acyl-sn-glycero-3-phosphoethanolamine (n-C18:0) + H2O → sn-Glycero-3-phosphoethanolamine + H+ + octadecanoate (n-C18:0)  (cytosol)
   Genes: I895_RS15930 or I895_RS13345
   MetaNetX MNXR80382

131. Lysophospholipase L1 (2-acylglycerophosphoethanolamine, n-C18:1), EC 3.1.1.5
   1-Acyl-sn-glycero-3-phosphoethanolamine (n-C18:1) + H2O → sn-Glycero-3-phosphoethanolamine + H+ + octadecenoate (n-C18:1)  (cytosol)
   Genes: I895_RS13345 or I895_RS15930
   MetaNetX MNXR80383

132. Lysophospholipase L1 (2-acylglycerophosphoglycerol, n-C12:0), EC 3.1.1.5
   1-Acyl-sn-glycero-3-phosphoglycerol (n-C12:0) + H2O → laurate + Glycerophosphoglycerol + H+  (cytosol)
   Genes: I895_RS15930 or I895_RS13345
   MetaNetX MNXR94197

133. Glycerophosphodiester phosphodiesterase (Glycerophosphoglycerol), EC 3.1.4.46
   Glycerophosphoglycerol + H2O → Glycerol 3-phosphate + Glycerol + H+  (cytosol)
   Genes: (I895_RS07580 or I895_RS12430) or (I895_RS11640 or I895_RS15720 or I895_RS08460)
   MetaNetX MNXR69183

134. Lysophospholipase L1 (2-acylglycerophosphoglycerol, n-C14:0), EC 3.1.1.5
   1-Acyl-sn-glycero-3-phosphoglycerol (n-C14:0) + H2O → Glycerophosphoglycerol + H+ + tetradecanoate (n-C14:0)  (cytosol)
   Genes: I895_RS15930 or I895_RS13345
   MetaNetX MNXR94198

135. Lysophospholipase L1 (2-acylglycerophosphoglycerol, n-C14:1), EC 3.1.1.5
   1-Acyl-sn-glycero-3-phosphoglycerol (n-C14:1) + H2O → Glycerophosphoglycerol + H+ + tetradecenoate (n-C14:1)  (cytosol)
   Genes: I895_RS13345 or I895_RS15930
   MetaNetX MNXR94199

136. Lysophospholipase L1 (2-acylglycerophosphoglycerol, n-C16:0), EC 3.1.1.5
   1-Acyl-sn-glycero-3-phosphoglycerol (n-C16:0) + H2O → Glycerophosphoglycerol + H+ + Hexadecanoate (n-C16:0)  (cytosol)
   Genes: I895_RS13345 or I895_RS15930
   MetaNetX MNXR94200

137. Lysophospholipase L1 (2-acylglycerophosphoglycerol, n-C16:1), EC 3.1.1.5
   1-Acyl-sn-glycero-3-phosphoglycerol (n-C16:1) + H2O → Glycerophosphoglycerol + H+ + Hexadecenoate (n-C16:1)  (cytosol)
   Genes: I895_RS13345 or I895_RS15930
   MetaNetX MNXR94201

138. Lysophospholipase L1 (2-acylglycerophosphoglycerol, n-C18:0), EC 3.1.1.5
   1-Acyl-sn-glycero-3-phosphoglycerol (n-C18:0) + H2O → Glycerophosphoglycerol + H+ + octadecanoate (n-C18:0)  (cytosol)
   Genes: I895_RS13345 or I895_RS15930
   MetaNetX MNXR94202

139. Lysophospholipase L1 (2-acylglycerophosphoglycerol, n-C18:1), EC 3.1.1.5
   1-Acyl-sn-glycero-3-phosphoglycerol (n-C18:1) + H2O → Glycerophosphoglycerol + H+ + octadecenoate (n-C18:1)  (cytosol)
   Genes: I895_RS13345 or I895_RS15930
   MetaNetX MNXR69346

140. Lysophospholipase L2 (2-acylglycerophosphotidate, n-C12:0), EC 3.1.1.5
   2-dodecanoyl-sn-glycerol 3-phosphate + H2O → laurate + Glycerol 3-phosphate + 2 H+  (cytosol)
   Genes: I895_RS13345 or I895_RS15930
   MetaNetX MNXR69347

141. Lysophospholipase L2 (2-acylglycerophosphotidate, n-C14:0), EC 3.1.1.5
   2-tetradecanoyl-sn-glycerol 3-phosphate + H2O → Glycerol 3-phosphate + 2 H+ + tetradecanoate (n-C14:0)  (cytosol)
   Genes: I895_RS15930 or I895_RS13345
   MetaNetX MNXR69348

142. Lysophospholipase L2 (2-acylglycerophosphotidate, n-C14:1), EC 3.1.1.5
   2-tetradec-7-enoyl-sn-glycerol 3-phosphate + H2O → Glycerol 3-phosphate + 2 H+ + tetradecenoate (n-C14:1)  (cytosol)
   Genes: I895_RS13345 or I895_RS15930
   MetaNetX MNXR69349

143. Lysophospholipase L2 (2-acylglycerophosphotidate, n-C16:0), EC 3.1.1.5
   2-hexadecanoyl-sn-glycerol 3-phosphate + H2O → Glycerol 3-phosphate + 2 H+ + Hexadecanoate (n-C16:0)  (cytosol)
   Genes: I895_RS13345 or I895_RS15930
   MetaNetX MNXR83224

144. Lysophospholipase L2 (2-acylglycerophosphotidate, n-C16:1), EC 3.1.1.5
   2-hexadec-9-enoyl-sn-glycerol 3-phosphate + H2O → Glycerol 3-phosphate + 2 H+ + Hexadecenoate (n-C16:1)  (cytosol)
   Genes: I895_RS15930 or I895_RS13345
   MetaNetX MNXR80385

145. Lysophospholipase L2 (2-acylglycerophosphotidate, n-C18:0), EC 3.1.1.5
   2-octadecanoyl-sn-glycerol 3-phosphate + H2O → Glycerol 3-phosphate + 2 H+ + octadecanoate (n-C18:0)  (cytosol)
   Genes: I895_RS15930 or I895_RS13345
   MetaNetX MNXR83225

146. Lysophospholipase L2 (2-acylglycerophosphotidate, n-C18:1), EC 3.1.1.5
   2-octadec-11-enoyl-sn-glycerol 3-phosphate + H2O → Glycerol 3-phosphate + 2 H+ + octadecenoate (n-C18:1)  (cytosol)
   Genes: I895_RS15930 or I895_RS13345
   MetaNetX MNXR69352

147. Lysophospholipase L2 (2-acylglycerophosphoethanolamine, n-C12:0), EC 3.1.1.5
   2-Acyl-sn-glycero-3-phosphoethanolamine (n-C12:0) + H2O → laurate + sn-Glycero-3-phosphoethanolamine + H+  (cytosol)
   Genes: I895_RS13345 or I895_RS15930
   MetaNetX MNXR94217

148. Lysophospholipase L2 (2-acylglycerophosphoethanolamine, n-C14:0), EC 3.1.1.5
   2-Acyl-sn-glycero-3-phosphoethanolamine (n-C14:0) + H2O → sn-Glycero-3-phosphoethanolamine + H+ + tetradecanoate (n-C14:0)  (cytosol)
   Genes: I895_RS13345 or I895_RS15930
   MetaNetX MNXR3312

149. Lysophospholipase L2 (2-acylglycerophosphoethanolamine, n-C14:1), EC 3.1.1.5
   2-Acyl-sn-glycero-3-phosphoethanolamine (n-C14:1) + H2O → sn-Glycero-3-phosphoethanolamine + H+ + tetradecenoate (n-C14:1)  (cytosol)
   Genes: I895_RS15930 or I895_RS13345
   MetaNetX MNXR94218

150. Lysophospholipase L2 (2-acylglycerophosphoethanolamine, n-C16:0), EC 3.1.1.5
   2-Acyl-sn-glycero-3-phosphoethanolamine (n-C16:0) + H2O → sn-Glycero-3-phosphoethanolamine + H+ + Hexadecanoate (n-C16:0)  (cytosol)
   Genes: I895_RS13345 or I895_RS15930
   MetaNetX MNXR69370

151. Lysophospholipase L2 (2-acylglycerophosphoethanolamine, n-C16:1), EC 3.1.1.5
   2-Acyl-sn-glycero-3-phosphoethanolamine (n-C16:1) + H2O → sn-Glycero-3-phosphoethanolamine + H+ + Hexadecenoate (n-C16:1)  (cytosol)
   Genes: I895_RS15930 or I895_RS13345
   MetaNetX MNXR94219

152. Lysophospholipase L2 (2-acylglycerophosphoethanolamine, n-C18:0), EC 3.1.1.5
   2-Acyl-sn-glycero-3-phosphoethanolamine (n-C18:0) + H2O → sn-Glycero-3-phosphoethanolamine + H+ + octadecanoate (n-C18:0)  (cytosol)
   Genes: I895_RS15930 or I895_RS13345
   MetaNetX MNXR69371

153. Lysophospholipase L2 (2-acylglycerophosphoethanolamine, n-C18:1), EC 3.1.1.5
   2-Acyl-sn-glycero-3-phosphoethanolamine (n-C18:1) + H2O → sn-Glycero-3-phosphoethanolamine + H+ + octadecenoate (n-C18:1)  (cytosol)
   Genes: I895_RS13345 or I895_RS15930
   MetaNetX MNXR94220

154. Lysophospholipase L2 (2-acylglycerophosphoglycerol, n-C12:0), EC 3.1.1.5
   2-Acyl-sn-glycero-3-phosphoglycerol (n-C12:0) + H2O → laurate + Glycerophosphoglycerol + H+  (cytosol)
   Genes: I895_RS15930 or I895_RS13345
   MetaNetX MNXR94221

155. Lysophospholipase L2 (2-acylglycerophosphoglycerol, n-C14:0), EC 3.1.1.5
   2-Acyl-sn-glycero-3-phosphoglycerol (n-C14:0) + H2O → Glycerophosphoglycerol + H+ + tetradecanoate (n-C14:0)  (cytosol)
   Genes: I895_RS13345 or I895_RS15930
   MetaNetX MNXR94222

156. Lysophospholipase L2 (2-acylglycerophosphoglycerol, n-C14:1), EC 3.1.1.5
   2-Acyl-sn-glycero-3-phosphoglycerol (n-C14:1) + H2O → Glycerophosphoglycerol + H+ + tetradecenoate (n-C14:1)  (cytosol)
   Genes: I895_RS13345 or I895_RS15930
   MetaNetX MNXR94223

157. Lysophospholipase L2 (2-acylglycerophosphoglycerol, n-C16:0), EC 3.1.1.5
   2-Acyl-sn-glycero-3-phosphoglycerol (n-C16:0) + H2O → Glycerophosphoglycerol + H+ + Hexadecanoate (n-C16:0)  (cytosol)
   Genes: I895_RS15930 or I895_RS13345
   MetaNetX MNXR94224

158. Lysophospholipase L2 (2-acylglycerophosphoglycerol, n-C16:1), EC 3.1.1.5
   2-Acyl-sn-glycero-3-phosphoglycerol (n-C16:1) + H2O → Glycerophosphoglycerol + H+ + Hexadecenoate (n-C16:1)  (cytosol)
   Genes: I895_RS13345 or I895_RS15930
   MetaNetX MNXR94225

159. Lysophospholipase L2 (2-acylglycerophosphoglycerol, n-C18:0), EC 3.1.1.5
   2-Acyl-sn-glycero-3-phosphoglycerol (n-C18:0) + H2O → Glycerophosphoglycerol + H+ + octadecanoate (n-C18:0)  (cytosol)
   Genes: I895_RS15930 or I895_RS13345
   MetaNetX MNXR94226

160. Lysophospholipase L2 (2-acylglycerophosphoglycerol, n-C18:1), EC 3.1.1.5
   2-Acyl-sn-glycero-3-phosphoglycerol (n-C18:1) + H2O → Glycerophosphoglycerol + H+ + octadecenoate (n-C18:1)  (cytosol)
   Genes: I895_RS15930 or I895_RS13345
   MetaNetX MNXR94227